Glutathione metabolism in Acinetobacter baumannii strain 470.2668
Subsystem of iCN718 strain model 470.2668, a genome-scale metabolic model of Acinetobacter baumannii strain 470.2668. It holds 5 reactions and 8 genes.

reaction | equation | compartment | EC | gene rule | PMID
Alanyl aminopeptidase (cys-gly) | Cys Gly C5H10N2O3S + H2O => L-Cysteine + Glycine | cytosol | 3.4.11.1, 3.4.11.2, 3.4.11.23 | ABAYE3540 or ABAYE1469 or ABAYE1209 | -
Gamma-glutamylcysteine synthetase | ATP C10H12N5O13P3 + L-Cysteine + L-Glutamate <=> ADP C10H12N5O10P2 + Gamma-L-Glutamyl-L-cysteine + H+ + Phosphate | cytosol | 6.3.2.2 | ABAYE0116 | -
Glutathione synthetase | ATP C10H12N5O13P3 + Gamma-L-Glutamyl-L-cysteine + Glycine <=> ADP C10H12N5O10P2 + Reduced glutathione + H+ + Phosphate | cytosol | 6.3.2.3 | ABAYE0147 | -
Glutathione peridoxase | 2 Reduced glutathione + Hydrogen peroxide <=> Oxidized glutathione + 2 H2O | cytosol | 1.11.1.9 | ABAYE2184 or ABAYE3713 | -
Glutathione hydralase (periplasmic) | Reduced glutathione + H2O => Cys Gly C5H10N2O3S + L-Glutamate | cytosol | 3.4.19, 3.4.19.13 | ABAYE2905 | -